Organism: Bos taurus
Category: Metabolite Pathway / Metabolic
Propagated by homology from SMP0021706

## Summary
A triglyceride (TG, triacylglycerol, TAG, or triacylglyceride) is an ester derived from glycerol and three fatty acids. Triglycerides are the main constituents of body fat in humans and other animals, as well as vegetable fat. They are also present in the blood to enable the bidirectional transference of adipose fat and blood glucose from the liver, and are a major component of human skin oils. (Wikipedia) De novo biosynthesis of triglycerides is also known as the phosphatidic acid pathway, and it is mainly associated with the liver and adipose tissue. All membrane-localized enzymes are coloured dark green in the image. First, dihydroxyacetone phosphate (or glycerone phosphate) from glycolysis is used by the cytosolic enzyme glycerol-3-phosphate dehydrogenase [NAD(+)] to synthesize sn-glycerol 3-phosphate. Second, the mitochondrial outer membrane enzyme glycerol-3-phosphate acyltransferase esterifies an acyl-group to the sn-1 position of sn-glycerol 3-phosphate to form 1-acyl-sn-glycerol 3-phosphate (lysophosphatidic acid or LPA). The next three steps are localized to the endoplasmic reticulum membrane. The enzyme 1-acyl-sn-glycerol-3-phosphate acyltransferase converts LPA into phosphatidic acid (1,2-diacyl-sn-glycerol 3-phosphate) by esterifying an acyl-group to the sn-2 position of the glycerol backbone. Next, magnesium-dependent phosphatidate phosphatase catalyzes the conversion of phosphatidic acid into diacylglycerol. Last, the enzyme diacylglycerol O-acyltransferase synthesizes triacylglycerol from diacylglycerol and a fatty acyl-CoA.

## Proteins
Glycerol-3-phosphate dehydrogenase [NAD(+)], cytoplasmic (GPD1, Q5EA88)

## Metabolites
cis-Vaccenoyl-CoA; Coenzyme A; DG(18:1(11Z)/16:0/0:0); Dihydroxyacetone phosphate; Glycerol 3-phosphate; Hydrogen Ion; LysoPA(18:1(11Z)/0:0); NAD; NADH; PA(18:1(11Z)/16:0); Phosphate; Stearidonoyl-CoA; TG(18:1(11Z)/16:0/18:4(6Z,9Z,12Z,15Z)); Water

## Reactions among these elements
1. PA(18:1(11Z)/16:0) + Water => DG(18:1(11Z)/16:0/0:0) + Phosphate; catalysed by Phosphatidate phosphatase
2. DG(18:1(11Z)/16:0/0:0) + Stearidonoyl-CoA => TG(18:1(11Z)/16:0/18:4(6Z,9Z,12Z,15Z)) + Coenzyme A; catalysed by Diacylglycerol O-acyltransferase
3. Dihydroxyacetone phosphate + NADH => Glycerol 3-phosphate + NAD; catalysed by Glycerol-3-phosphate dehydrogenase [NAD(+)], cytoplasmic (GPD1)
4. cis-Vaccenoyl-CoA + Glycerol 3-phosphate => Coenzyme A + LysoPA(18:1(11Z)/0:0); catalysed by Glycerol-3-phosphate acyltransferase (GNPAT), glycerol-3-phosphate acyltransferase

## References
PMID 16305752, PMID 16276094, PMID 11860120, PMID 19393038, PMID 11827942, PMID 12077321

Pathway: De Novo Triacylglycerol Biosynthesis TG(18:1(11Z)/16:0/18:4(6Z,9Z,12Z,15Z)) (SMP0154738)